Fatty Acid Metabolism in Senegalimassilia anaerobia JC110 type strain JC110
Subsystem of EMBL GEMs Senegalimassilia anaerobia JC110 type strain JC110, a genome-scale metabolic model of Senegalimassilia anaerobia JC110 type strain JC110. It holds 3 reactions.
The model file names no subsystems; reactions are grouped by the subsystem or pathway that their identifiers have in BiGG, VMH, KEGG or MetaCyc, so a group may be only a fragment of its pathway.

reaction | equation | compartment | EC | gene rule | PMID
Fatty acid oxidation (tetradecanoate) | ATP + 7 Coenzyme A + 6 Flavin adenine dinucleotide oxidized + 6 H2O + 6 Nicotinamide adenine dinucleotide + Tetradecanoate (n-C14:0) => 7 Acetyl-CoA + AMP + 6 Flavin adenine dinucleotide reduced + 6 H+ + 6 Nicotinamide adenine dinucleotide - reduced + Diphosphate | cytosol | - | - | -
Fatty acid oxidation (octadecanoate) | ATP + 9 Coenzyme A + 8 Flavin adenine dinucleotide oxidized + 8 H2O + 8 Nicotinamide adenine dinucleotide + Octadecanoate (n-C18:0) => 9 Acetyl-CoA + AMP + 8 Flavin adenine dinucleotide reduced + 8 H+ + 8 Nicotinamide adenine dinucleotide - reduced + Diphosphate | cytosol | - | - | -
Fatty acid synthase  n C181 | 4 H+ + Hexadecanoate (n-C16:0) + Malonyl-CoA + 3 Nicotinamide adenine dinucleotide phosphate - reduced + O2 => CO2 + Coenzyme A + 3 H2O + 3 Nicotinamide adenine dinucleotide phosphate + Octadecenoate (n-C18:1) | cytosol | - | - | -